Murein Recycling in an organism or community that the file does not name
Subsystem of SRR9274652.asm1 (Gibbons-Lab/2021_microbiome_course_data), a genome-scale metabolic model of an organism or community that the file does not name. It holds 22 reactions and 9 genes.
The model file names no subsystems; reactions are grouped by the subsystem or pathway that their identifiers have in BiGG, VMH, KEGG or MetaCyc, so a group may be only a fragment of its pathway.

reaction | equation | compartment | EC | gene rule | PMID
ALAALAD: D-alanine-D-alanine dipeptidase | D-Alanyl-D-alanine + H2O -> 2 D-Alanine | cytosol | 3.4.13.22 | k141_32_505 | -
LALGP: L-alanyl-gamma-L-glutamate peptidase | L-alanine-L-glutamate + H2O -> L-Alanine + L-Glutamate | cytosol | 3.4.13.18 | - | -
MDDEP2pp: Murein D,D-endopeptidase (murein3px4p) (periplasm) | H2O + Two disacharide linked murein units, tripeptide crosslinked tetrapeptide (A2pm->D-ala) (middle of chain) -> Two linked disacharide tetrapeptide and tripeptide murein units (uncrosslinked, middle of chain) | periplasm | - | - | -
MLTGY2pp: Murein lytic transglycosylase (murein4p3p) (periplasm) | Two linked disacharide tetrapeptide and tripeptide murein units (uncrosslinked, middle of chain) -> N-Acetyl-D-glucosamine(anhydrous)N-Acetylmuramyl-tripeptide + N-Acetyl-D-glucosamine(anhydrous)N-Acetylmuramyl-tetrapeptide | periplasm | - | - | -
AGM3PApp: N-Acetyl-D-glucosamine(anhydrous)N-Acetylmuramyl-tripeptide amidase (periplasm) | N-Acetyl-D-glucosamine(anhydrous)N-Acetylmuramyl-tripeptide + H2O -> L-alanine-D-glutamate-meso-2,6-diaminoheptanedioate + N-Acetyl-D-glucosamine(anhydrous)N-Acetylmuramic acid | periplasm | - | - | -
3PEPTabcpp: Tripeptide (LalaDgluMdap) transport via ABC system (periplasm) | L-alanine-D-glutamate-meso-2,6-diaminoheptanedioate [periplasm] + ATP [cytosol] + H2O [cytosol] -> L-alanine-D-glutamate-meso-2,6-diaminoheptanedioate [cytosol] + ADP [cytosol] + H+ [cytosol] + Phosphate [cytosol] | several | - | k141_28_181 or (k141_28_148 and k141_28_150 and k141_32_197) or (k141_28_150 and k141_28_181 and k141_32_197) or (k141_28_150 and k141_32_196 and k141_32_197) or (k141_28_181 and k141_32_197 and k141_32_199) | -
UM3PL: UDP-N-acetylmuramate:L-alanyl-gamma-D-glutamyl-meso-diaminopimelate ligase | L-alanine-D-glutamate-meso-2,6-diaminoheptanedioate + ATP + UDP-N-acetylmuramate -> ADP + H+ + Phosphate + UDP-N-acetylmuramoyl-L-alanyl-D-gamma-glutamyl-meso-2,6-diaminopimelate | cytosol | - | k141_28_189 | -
AGMt2pp: GlcNAc-anhMurNAc transport in via proton symport (periplasm) | N-Acetyl-D-glucosamine(anhydrous)N-Acetylmuramic acid [periplasm] + H+ [periplasm] -> N-Acetyl-D-glucosamine(anhydrous)N-Acetylmuramic acid [cytosol] + H+ [cytosol] | several | - | - | -
AGMH: N-Acetyl-D-glucosamine(anhydrous)N-Acetylmuramyl beta -1,4-N-acetylglucosaminidase | N-Acetyl-D-glucosamine(anhydrous)N-Acetylmuramic acid + H2O -> N-Acetyl-D-glucosamine + 1,6-anhydrous-N-Acetylmuramate | cytosol | - | k141_11_3 | -
ACGAMK: N-acetylglucosamine kinase | N-Acetyl-D-glucosamine + ATP -> N-Acetyl-D-glucosamine 6-phosphate + ADP + H+ | cytosol | 2.7.1.59 | - | -
ANHMK: 1,6-anhydrous-N-Acetylmuramate kinase | 1,6-anhydrous-N-Acetylmuramate + ATP + H2O -> N-acetylmuramate 6-phosphate + ADP + H+ | cytosol | - | - | -
AGM3Pt2pp: GlcNAc-anhMurNAc tripeptide transport in via proton symport (periplasm) | N-Acetyl-D-glucosamine(anhydrous)N-Acetylmuramyl-tripeptide [periplasm] + H+ [periplasm] -> N-Acetyl-D-glucosamine(anhydrous)N-Acetylmuramyl-tripeptide [cytosol] + H+ [cytosol] | several | - | - | -
AGM3PH: N-Acetyl-D-glucosamine(anhydrous)N-Acetylmuramyl-tripeptide beta -1,4-N-acetylglucosaminidase | N-Acetyl-D-glucosamine(anhydrous)N-Acetylmuramyl-tripeptide + H2O -> N-Acetyl-D-glucosamine + 1,6-anhydrous-N-Acetylmuramyl-tripeptide | cytosol | - | k141_11_3 | -
AM3PA: Anhydrous-N-Acetylmuramyl-tripeptide amidase | 1,6-anhydrous-N-Acetylmuramyl-tripeptide + H2O -> L-alanine-D-glutamate-meso-2,6-diaminoheptanedioate + 1,6-anhydrous-N-Acetylmuramate | cytosol | - | - | -
AGM4PApp: N-Acetyl-D-glucosamine(anhydrous)N-Acetylmuramyl-tetrapeptide amidase (periplasm) | N-Acetyl-D-glucosamine(anhydrous)N-Acetylmuramyl-tetrapeptide + H2O -> L-alanine-D-glutamate-meso-2,6-diaminoheptanedioate-D-alanine + N-Acetyl-D-glucosamine(anhydrous)N-Acetylmuramic acid | periplasm | - | - | -
4PEPTabcpp: Tetrapeptide (LalaDgluMdapDala) transport via ABC system (periplasm) | L-alanine-D-glutamate-meso-2,6-diaminoheptanedioate-D-alanine [periplasm] + ATP [cytosol] + H2O [cytosol] -> L-alanine-D-glutamate-meso-2,6-diaminoheptanedioate-D-alanine [cytosol] + ADP [cytosol] + H+ [cytosol] + Phosphate [cytosol] | several | - | k141_28_181 or (k141_28_148 and k141_28_150 and k141_32_197) or (k141_28_150 and k141_28_181 and k141_32_197) or (k141_28_150 and k141_32_196 and k141_32_197) or (k141_28_181 and k141_32_197 and k141_32_199) | -
UM4PL: UDP-N-acetylmuramate:L-alanyl-gamma-D-glutamyl-meso-diaminopimelate-D-alanine ligase | L-alanine-D-glutamate-meso-2,6-diaminoheptanedioate-D-alanine + ATP + UDP-N-acetylmuramate -> ADP + H+ + Phosphate + UDP-N-acetylmuramoyl-L-alanyl-D-gamma-glutamyl-meso-2,6-diaminopimelate-D-alanine | cytosol | - | k141_28_189 | -
UM4PCP: UDP-N-acetylmuramoyl-L-alanyl-D-gamma-glutamyl-meso-2,6-diaminopimelate-D-alanine L,D-carboxypeptidase | H2O + UDP-N-acetylmuramoyl-L-alanyl-D-gamma-glutamyl-meso-2,6-diaminopimelate-D-alanine -> D-Alanine + UDP-N-acetylmuramoyl-L-alanyl-D-gamma-glutamyl-meso-2,6-diaminopimelate | cytosol | - | - | -
AGM4Pt2pp: GlcNAc-anhMurNAc tetrapeptide transport in via proton symport (periplasm) | N-Acetyl-D-glucosamine(anhydrous)N-Acetylmuramyl-tetrapeptide [periplasm] + H+ [periplasm] -> N-Acetyl-D-glucosamine(anhydrous)N-Acetylmuramyl-tetrapeptide [cytosol] + H+ [cytosol] | several | - | - | -
AGM4PH: N-Acetyl-D-glucosamine(anhydrous)N-Acetylmuramyl-tetrapeptide beta -1,4-N-acetylglucosaminidase | N-Acetyl-D-glucosamine(anhydrous)N-Acetylmuramyl-tetrapeptide + H2O -> N-Acetyl-D-glucosamine + 1,6-anhydrous-N-Acetylmuramyl-tetrapeptide | cytosol | - | k141_11_3 | -
AM4PA: Anhydrous-N-Acetylmuramyl-tetrapeptide amidase | 1,6-anhydrous-N-Acetylmuramyl-tetrapeptide + H2O -> L-alanine-D-glutamate-meso-2,6-diaminoheptanedioate-D-alanine + 1,6-anhydrous-N-Acetylmuramate | cytosol | - | - | -
MLDEP2pp: Murein L,D-endopeptidase (murein5px3p) (periplasm) | H2O + Two disacharide linked murein units, pentapeptide corsslinked tripeptide (A2pm->A2pm) (middle of chain) -> Two linked disacharide pentapeptide and tripeptide murein units (uncrosslinked, middle of chain) | periplasm | - | - | -

Genes: k141_28_181, k141_28_148, k141_28_150, k141_32_197, k141_32_196, k141_32_199, k141_11_3, k141_32_505, k141_28_189